One subsystem of Ectocarpus_Saccharina_orthofinder (natJimenez/eukaryo_methods), a genome-scale metabolic model of an organism or community that the file does not name: 3 reactions and 16 genes.

1. acetyl-CoA carboxyltransferase
   a [carboxyl-carrier protein dimer]-N6-carboxybiotinyl-L-lysine + acetyl-CoA => malonyl-CoA + a [biotin carboxyl-carrier-protein dimer]-N6-biotinyl-L-lysine  (cytosol)
   Genes: (CBN79325.1) or (CBJ32783.1)

2. fatty acid synthase
   a holo-[acyl-carrier protein] + malonyl-CoA => CoA + a malonyl-[acp]  (cytosol)
   Genes: (CBJ32396.1) or (CBN77155.1) or (CBN76919.1) or (CBJ26764.1) or (CBJ30679.1) or (CBJ30182.1) or (CBN73964.1) or (CBJ26568.1) or (CBN77121.1) or (CBN74809.1) or (CBJ48414.1) or (CBN74023.1) or (CBN77814.1) or (CBN78054.1)

3. β-ketoacyl-ACP synthase
   acetyl-CoA + a malonyl-[acp] + H+ => an acetoacetyl-[acp] + CoA + CO2  (cytosol)
   Genes: CBN77814.1

Subsystem: fatty acid biosynthesis initiation I